Peptidoglycan biosynthesis in Acidaminococcus massiliensis (metagenomic species pangenome msp_0488)
Subsystem of Gut microbiome atlas model msp_0488, a genome-scale metabolic model of Acidaminococcus massiliensis (metagenomic species pangenome msp_0488). It holds 8 reactions.
The model file names no subsystems; reactions are grouped by the subsystem or pathway that their identifiers have in BiGG, VMH, KEGG or MetaCyc, so a group may be only a fragment of its pathway.

reaction | equation | compartment | EC | gene rule | PMID
UDP-N-acetylmuramoyl-L-alanyl-D-glutamyl-L-lysine:alanyl-D-alanine | ATP + Ala-Ala + UDP-N-acetylmuramoyl-L-alanyl-D-glutamyl-L-lysine -> ADP + Phosphate + H+ + UDP-N-acetylmuramoyl-L-alanyl-D-glutamyl-L-lysyl-D-alanyl-D-alanine | cytosol | 6.3.2.10 | - | -
UDP-N-acetylmuramoyl-L-alanyl-D-glutamyl-L-lysine:alanyl-D-alanine | ATP + Ala-Ala + UDP-N-acetylmuramoyl-L-alanyl-gamma-D-glutamyl-L-lysine -> ADP + Phosphate + H+ + UDPMurAc(oyl-L-Ala-D-gamma-Glu-L-Lys-D-Ala-D-Ala) | cytosol | 6.3.2.10 | - | -
UDPMurAc(oyl-L-Ala-D-gamma-Glu-L-Lys-D-Ala-D-Ala):undecaprenyl- | Undecaprenylphosphate + UDPMurAc(oyl-L-Ala-D-gamma-Glu-L-Lys-D-Ala-D-Ala) <-> UMP + MurAc(oyl-L-Ala-D-gamma-Glu-L-Lys-D-Ala-D-Ala)-diphospho- undecaprenol | cytosol | 2.7.8.13 | - | -
UDPMurAc(oyl-L-Ala-D-gamma-Glu-L-Lys-D-Ala-D-Ala):undecaprenyl- | Undecaprenylphosphate + UDP-N-acetylmuramoyl-L-alanyl-D-glutamyl-6-carboxy-L-lysyl-D-alanyl- D-alanine <-> UMP + Undecaprenyl-diphospho-N-acetylmuramoyl-L-alanyl-D-glutamyl-meso-2-6-diaminopimeloyl-D-alanyl-D-alanine | cytosol | 2.7.8.13 | - | -
UDP-N-acetylglucosamine-N-acetylmuramyl-(pentapeptide)pyrophosphoryl-undecaprenol N-acetylglucosamine transferase | UDP-N-acetylglucosamine + Undecaprenyl-diphospho-N-acetylmuramoyl-L-alanyl-D-glutamyl-meso-2-6-diaminopimeloyl-D-alanyl-D-alanine <-> UDP + Undecaprenyl-diphospho-N-acetylmuramoyl--N-acetylglucosamine-L-ala-D-glu-meso-2-6-diaminopimeloyl-D-ala-D-ala | cytosol | 2.4.1.227 | - | -
UDP-N-acetylglucosamine-N-acetylmuramyl-(pentapeptide)pyrophosphoryl-undecaprenol N-acetylglucosamine transferase | UDP-N-acetylglucosamine + MurAc(oyl-L-Ala-D-gamma-Glu-L-Lys-D-Ala-D-Ala)-diphospho- undecaprenol <-> UDP + Undecaprenyl-diphospho-N-acetylmuramoyl-(N-acetylglucosamine)-L-alanyl-gamma-D-glutamyl-L-lysyl-D-alanyl-D-alanine | cytosol | 2.4.1.227 | - | -
Undecaprenyl-diphospho-N-acetylmuramoyl-(N-acetylglucosamine)- | ATP + NH3 + Undecaprenyl-diphospho-N-acetylmuramoyl-(N-acetylglucosamine)-L-alanyl-gamma-D-glutamyl-L-lysyl-D-alanyl-D-alanine -> ADP + Phosphate + H+ + Undecaprenyl-diphospho-N-acetylmuramoyl-(N-acetylglucosamine)-L-alanyl-D-isoglutaminyl-L-lysyl-D-alanyl-D-alanine | cytosol | 6.3.1.2 | - | -
Undecaprenyl-diphosphate phosphohydrolase | H2O + Bactoprenyl diphosphate -> Phosphate + H+ + Undecaprenylphosphate | cytosol | 3.6.1.27 | - | -